One subsystem of AGORA2 Acinetobacter baumannii Naval 57, a genome-scale metabolic model of Acinetobacter baumannii Naval 57, version 2.01: 3 reactions and 2 genes.

reaction | equation | compartment | EC | gene rule | PMID
Guanine Phosphoribosyltransferase | Guanine + 5-Phospho-alpha-D-ribose 1-diphosphate → GMP + Diphosphate | cytosol | 2.4.2.22, 2.4.2.7, 2.4.2.8 | ACINNAV57_RS19035 | -
Hypoxanthine Phosphoribosyltransferase (Hypoxanthine) | Hypoxanthine + 5-Phospho-alpha-D-ribose 1-diphosphate → IMP + Diphosphate | cytosol | 2.4.2.8 | ACINNAV57_RS19035 | -
uracil phosphoribosyltransferase | 5-Phospho-alpha-D-ribose 1-diphosphate + uracil → Diphosphate + UMP | cytosol | 2.4.2.9 | ACINNAV57_RS13605 and unknown gene | -

Subsystem: Nucleotide salvage pathway